One subsystem of AGORA2 Klebsiella pneumoniae UHKPC27, a genome-scale metabolic model of Klebsiella pneumoniae UHKPC27, version 2.01: 23 reactions and 30 genes.
Reactions are grouped by the subsystem they have in other AGORA2 strains.

- 2-oxoadipate(2-) + CoA + NAD+ => CO2 + glutaryl-CoA(5-) + NADH in the cytoplasm. 2-oxodipate:lipoamide 2-oxidoreductase(decarboxylating and acceptor-succinylating), encoded by WP_004151782.1.
- N2-Acetyl-L-aminoadipyl-delta-phosphate + NADPH => N2-Acetyl-L-aminoadipate semialdehyde + NADP+ + phosphate in the cytoplasm. Lysine biosynthesis AAA pathway 2/AcetylCoA to Lysine, encoded by WP_004884666.1 or WP_002920570.1 or WP_002913227.1 or HK58_RS10120 or HK58_RS15310.
- H2O + Lysopine + NADP+ <=> H+ + L-lysine + NADPH + Pyruvate in the cytoplasm. N2-(D-1-carboxylethyl)-L-lysine:NADP+ oxidoreductase (L-lysine-forming), encoded by WP_002890227.1 or HK58_RS25765.
- H2O + L-lysine + NAD+ <=> L-allysine + H+ + NADH + Ammonium in the cytoplasm. L-Lysine:NAD+ 6-oxidoreductase (deaminating), encoded by HK58_RS07440.
- L-lysine <=> (3S)-3,6-Diaminohexanoate in the cytoplasm. Lysine 2,3-aminomutase (EC 5.4.3.2), encoded by HK58_RS26695.
- H+ + L-lysine => 1,5-Diaminopentane + CO2 in the cytoplasm. lysine decarboxylase (EC 4.1.1.18), encoded by WP_002916576.1 or HK58_RS23990 or HK58_RS09525.
- 1,5-Diaminopentane + 2-Oxoglutarate => L-glutamate + H2O + H+ + Piperideine in the cytoplasm. Cadaverine aminotranferase, no gene assigned.
- 5-Aminopentanoate + 2-Oxoglutarate <=> L-glutamate + 5-Oxopentanoate in the cytoplasm. 5-aminopentanoate:2-oxoglutarate aminotransferase (EC 2.6.1.48), no gene assigned.
- 2-Oxoglutarate + N-Succinyl-LL-2,6-diaminoheptanedioate <=> L-glutamate + N-Succinyl-2-L-amino-6-oxoheptanedioate in the cytoplasm. succinyldiaminopimelate transaminase (EC 2.6.1.17), encoded by 1284813.3.2398_8.peg.
- H2O + NAD+ + 5-Oxopentanoate <=> Glutarate + 2 H+ + NADH in the cytoplasm. glutarate-semialdehyde:NAD+ oxidoreductase (EC 1.2.1.20), no gene assigned.
- ATP + CoA + Glutarate => ADP + glutaryl-CoA(5-) + phosphate in the cytoplasm. glutaryl-CoA synthetase (EC 6.2.1.6), no gene assigned.
- 2 H2O + NAD+ + Piperideine => 5-Aminopentanoate + H+ + NADH in the cytoplasm. Piperideine dehydrogenase (EC 1.5.1), no gene assigned.
- L-lysine <=> D-lysine in the cytoplasm. Lysine racemase, encoded by HK58_RS20465 or HK58_RS13720.
- D-lysine <=> 2,5-Diaminohexanoate in the cytoplasm. D-2,6-Diaminohexanoic acid 5,6-aminomutase, encoded by WP_002889272.1.
- L-Aspartate 4-semialdehyde + Pyruvate <=> 4-hydroxy-tetrahydrodipicolinate + H2O + H+ in the cytoplasm. 4-hydroxy-tetrahydrodipicolinate synthase, encoded by 1284813.3.1642.peg or 1284813.3.3680.peg or 1284813.3.4948.peg.
- 4-hydroxy-tetrahydrodipicolinate + H+ + NADH <=> H2O + NAD+ + 2,3,4,5-Tetrahydrodipicolinate in the cytoplasm. 4-hydroxy-tetrahydrodipicolinate reductase, encoded by 1284813.3.4678.peg.
- H2O + Succinyl-CoA + 2,3,4,5-Tetrahydrodipicolinate => CoA + N-Succinyl-2-L-amino-6-oxoheptanedioate in the cytoplasm. tetrahydrodipicolinate succinylase (EC 2.3.1.117), encoded by 1284813.3.3526.peg.
- H2O + N6-Acetyl-LL-2,6-diaminoheptanedioate <=> LL-2,6-Diaminoheptanedioate + Acetate in the cytoplasm. N-acetyl-L,L-diaminopimelate deacetylase (EC 3.5.1.47), encoded by 1284813.3.2695_17.peg.
- LL-2,6-Diaminoheptanedioate <=> meso-2,6-Diaminoheptanedioate in the cytoplasm. diaminopimelate epimerase (EC 5.1.1.7), encoded by HK58_RS13555 or WP_002883394.1.
- meso-2,6-Diaminoheptanedioate + H+ => CO2 + L-lysine in the cytoplasm. diaminopimelate decarboxylase (EC 4.1.1.20), encoded by 1284813.3.2685_22.peg or 1284813.3.3943_22.peg or 1284813.3.5013_21.peg.
- S-Adenosyl-L-methionine + Peptidyl-L-lysine => Protein N6-Methyl-L-Lysine + S-Adenosyl-L-homocysteine in the cytoplasm. HMR 6975 (EC 2.1.1.43), encoded by HK58_RS02275.
- Protein N6-Methyl-L-Lysine + S-Adenosyl-L-methionine => Protein N6,N6-dimethyl-L-lysine + S-Adenosyl-L-homocysteine in the cytoplasm. S-Adenosyl-L-Methionine:Cytochrome-C-L-Lysine N6-Methyltransferase (EC 2.1.1.43), encoded by HK58_RS02275.
- H2O + N-Succinyl-LL-2,6-diaminoheptanedioate => LL-2,6-Diaminoheptanedioate + Succinate in the cytoplasm. succinyl-diaminopimelate desuccinylase (EC 3.5.1.18), encoded by 1284813.3.3687.peg.

Subsystem: Lysine metabolism